bin74.mdl (vicru93/Community-scale-metabolic-modelling-in-AD): Glycerophospholipid metabolism
Organism: an organism or community that the file does not name
13 reactions and 16 genes.
The model file names no subsystems; reactions are grouped by the subsystem or pathway that their identifiers have in BiGG, VMH, KEGG or MetaCyc, so a group may be only a fragment of its pathway.

- 2 H+ + phosphatidylserine ditetradecanoyl => CO2 + phosphatidylethanolamine ditetradecanoyl in the cytosol. Phosphatidylserine decarboxylase (n-C14:0) (EC 4.1.1.65), encoded by bin74.fa_assembly.RAST.CDS.2784.
- 2 H+ + phosphatidylserine dioctadecanoyl => CO2 + phosphatidylethanolamine dioctadecanoyl in the cytosol. Phosphatidylserine decarboxylase (n-C18:0) (EC 4.1.1.65), encoded by bin74.fa_assembly.RAST.CDS.2784.
- 2 H+ + phosphatidylserine didodecanoyl => CO2 + phosphatidylethanolamine didodecanoyl in the cytosol. Phosphatidylserine decarboxylase (n-C12:0) (EC 4.1.1.65), encoded by bin74.fa_assembly.RAST.CDS.2784.
- 2 H+ + phosphatidylserine dihexadec-9-enoyl => CO2 + phosphatidylethanolamine dihexadec-9enoyl in the cytosol. Phosphatidylserine decarboxylase (n-C16:1) (EC 4.1.1.65), encoded by bin74.fa_assembly.RAST.CDS.2784.
- 2 H+ + phosphatidylserine dihexadecanoyl => CO2 + phosphatidylethanolamine dihexadecanoyl in the cytosol. Phosphatidylserine decarboxylase (n-C16:0) (EC 4.1.1.65), encoded by bin74.fa_assembly.RAST.CDS.2784.
- 2 H+ + phosphatidylserine ditetradec-7-enoyl => CO2 + phosphatidylethanolamine ditetradec-7-enoyl in the cytosol. Phosphatidylserine decarboxylase (n-C14:1) (EC 4.1.1.65), encoded by bin74.fa_assembly.RAST.CDS.2784.
- 2 H+ + phosphatidylserine dioctadec-11-enoyl => CO2 + phosphatidylethanolamine dioctadec-11-enoyl in the cytosol. Phosphatidylserine decarboxylase (n-C18:1) (EC 4.1.1.65), encoded by bin74.fa_assembly.RAST.CDS.2784.
- NADH + H+ + Acetol <=> NAD + (R)-1,2-Propanediol in the cytosol. aldose reductase (acetol), encoded by bin74.fa_assembly.RAST.CDS.512_mRNA and bin74.fa_assembly.RAST.CDS.954 and bin74.fa_assembly.RAST.CDS.512 and bin74.fa_assembly.RAST.CDS.954_mRNA.
- CTP + 2,3-Bis-O-(geranylgeranyl)glycerol 1-phosphate <=> PPi + CDP-2,3-bis-O-(geranylgeranyl)-sn-glycerol in the cytosol. CTP:2,3-bis-O-(geranylgeranyl)-sn-glycerol-1-phosphatecytidylyltransferase (EC 2.7.7.67), encoded by bin74.fa_assembly.RAST.CDS.2707 and bin74.fa_assembly.RAST.CDS.2707_mRNA.
- L-Serine + CDP-2,3-bis-O-(geranylgeranyl)-sn-glycerol => CMP + H+ + (2S,8S,12E,16E,20E)-2-azaniumyl-13,17,21,25-tetramethyl-5-oxido-8-{[(2E,6E,10E)-3,7,11,15-tetramethylhexadeca-2,6,10,14-tetraen-1-yl]oxy}-4,6,10-trioxa-5-phosphahexacosa-12,16,20,24-tetraen-1-oate 5-oxide in the cytosol. CDP-2,3-bis-O-(geranylgeranyl)-sn-glycerol:L-serine 2,3-bis-O-(geranylgeranyl)-sn-glycerol phosphotransferase (EC 2.7.8.38), encoded by bin74.fa_assembly.RAST.CDS.2785.
- NADP + DL-Glyceryl 1-phosphate <=> NADPH + H+ + Glycerone-phosphate in the cytosol. sn-Glycerol-1-phosphate:NADP 2-oxidoreductase (EC 1.1.1.261), encoded by bin74.fa_assembly.RAST.CDS.573_mRNA and bin74.fa_assembly.RAST.CDS.573.
- 8 NADH + 8 H+ + 2,3-Bis-O-(geranylgeranyl)glycerol 1-phosphate => 8 NAD + (2S)-2,3-bis{[(3R,7R,11R)-3,7,11,15-tetramethylhexadecyl]oxy}propyl phosphate in the cytosol. 2,3-bis-(O-phytany)l-sn-glycerol 1-phosphate:NAD+ oxidoreductase (EC 1.3.1.101), encoded by bin74.fa_assembly.RAST.CDS.50_mRNA and bin74.fa_assembly.RAST.CDS.188_mRNA and bin74.fa_assembly.RAST.CDS.2526_mRNA and bin74.fa_assembly.RAST.CDS.50 and bin74.fa_assembly.RAST.CDS.2526 and bin74.fa_assembly.RAST.CDS.188.
- 8 NADPH + 8 H+ + 2,3-Bis-O-(geranylgeranyl)glycerol 1-phosphate => 8 NADP + (2S)-2,3-bis{[(3R,7R,11R)-3,7,11,15-tetramethylhexadecyl]oxy}propyl phosphate in the cytosol. 2,3-bis-(O-phytany)l-sn-glycerol 1-phosphate:NADP+ oxidoreductase, encoded by bin74.fa_assembly.RAST.CDS.50_mRNA and bin74.fa_assembly.RAST.CDS.188_mRNA and bin74.fa_assembly.RAST.CDS.2526_mRNA and bin74.fa_assembly.RAST.CDS.50 and bin74.fa_assembly.RAST.CDS.2526 and bin74.fa_assembly.RAST.CDS.188.